isopropanol biosynthesis (engineered) in an organism or community that the file does not name
Subsystem of B_producta (DriesClose/Validation-PaRMMoSaHN), a genome-scale metabolic model of an organism or community that the file does not name. It holds 5 reactions and 12 genes.

- 2 Acetyl-CoA <=> CoA + Acetoacetyl-CoA in the cytosol. Acetyl-CoA:acetyl-CoA C-acetyltransferase (EC 2.3.1.16, 2.3.1.9), encoded by OCPOBL_18985.
- Acetyl-CoA + Butyryl-CoA <=> CoA + 3-Oxohexanoyl-CoA in the cytosol. butanoyl-CoA:acetyl-CoA C-butanoyltransferase (EC 2.3.1.9, 2.3.1.16), encoded by OCPOBL_18985.
- H+ + CO2 + Acetyl-CoA + 2 Reducedferredoxin <=> Pyruvate + CoA + 2 Oxidizedferredoxin in the cytosol. pyruvate ferredoxin oxidoreductase (EC 1.2.7.1, 1.2.7.2), encoded by OCPOBL_25175.
- 2 H+ + Pyruvate + FMN + CoA => CO2 + Acetyl-CoA + FMNH2 in the cytosol. PDH2 (EC 1.2.7.1, 1.2.7.2), encoded by OCPOBL_25175.
- CoA + 2-Oxobutyrate + 2 Oxidizedferredoxin => H+ + CO2 + Propionyl-CoA + 2 Reducedferredoxin in the cytosol. 2-oxobutanoate:ferredoxin 2-oxidoreductase (CoA-propionylating) (EC 1.2.7.1, 1.2.7.2), encoded by (OCPOBL_00450 or OCPOBL_19105 or OCPOBL_25175 or OCPOBL_28265) and (OCPOBL_00455 or OCPOBL_19100) and (OCPOBL_03960 or OCPOBL_11025 or OCPOBL_18810 or OCPOBL_26950) and OCPOBL_28275.